The Consensus Genome-Scale Metabolic Model of Yeast (hongzhonglu/digital_cell_course): Alanine, aspartate and glutamate metabolism
Organism: Saccharomyces cerevisiae S288C
30 reactions and 26 genes.

- 1-pyrroline-5-carboxylate + 2 H2O + NAD <-> H+ + L-glutamate + NADH in the mitochondrion. 1-pyrroline-5-carboxylate dehydrogenase (EC 1.2.1.88), encoded by PUT2 [YHR037W]. PMID 387737. MetaNetX MNXR102301.
- L-glutamate + oxaloacetate -> 2-oxoglutarate + L-aspartate in the mitochondrion. aspartate transaminase (EC 2.6.1.1), encoded by AAT1 [YKL106W]. PMID 1482685. KEGG R00355; MetaNetX MNXR96079.
- 2-oxoglutarate + L-alanine <-> L-glutamate + pyruvate in the mitochondrion. L-alanine transaminase (EC 2.6.1.2), encoded by ALT1 [YLR089C]. KEGG R00258; MetaNetX MNXR95698.
- 2-oxoglutarate + erythro-4-hydroxy-L-glutamic acid -> 4-hydroxy-2-oxoglutarate + L-glutamate in the mitochondrion. L-erythro-4-hydroxyglutamate:2-oxoglutarate aminotransferase (EC 2.6.1.1), encoded by AAT1 [YKL106W]. MetaNetX MNXR97908.
- 5'-phosphoribosyl-4-(N-succinocarboxamide)-5-aminoimidazole -> AICAR + fumarate in the cytoplasm. adenylosuccinate lyase (AICAR) (EC 4.3.2.2), encoded by ADE13 [YLR359W]. KEGG R04559; MetaNetX MNXR108966.
- adenylo-succinate <-> AMP + fumarate in the cytoplasm. adenylosuccinate lyase (EC 4.3.2.2), encoded by ADE13 [YLR359W]. KEGG R01083; MetaNetX MNXR95493.
- (N(omega)-L-arginino)succinic acid <-> fumarate + L-arginine in the cytoplasm. argininosuccinate lyase (EC 4.3.2.1), encoded by ARG4 [YHR018C]. KEGG R01086; MetaNetX MNXR95948.
- glyoxylate + L-alanine -> L-glycine + pyruvate in the cytoplasm. alanine glyoxylate aminotransferase (EC 2.6.1.44), encoded by AGX1 [YFL030W]. KEGG R00369; MetaNetX MNXR95618.
- 1-pyrroline-3-hydroxy-5-carboxylic acid + 2 H2O + NAD <-> erythro-4-hydroxy-L-glutamic acid + H+ + NADH in the mitochondrion. L-1-pyrroline-3-hydroxy-5-carboxylate dehydrogenase (EC 1.2.1.88), encoded by PUT2 [YHR037W]. KEGG R04444; MetaNetX MNXR102616.
- H2O + L-4-hydroxyglutamic semialdehyde + NAD <-> erythro-4-hydroxy-L-glutamic acid + 2 H+ + NADH in the mitochondrion. L-4-hydroxyglutamate semialdehyde dehydrogenase (EC 1.2.1.88), encoded by PUT2 [YHR037W]. KEGG R05051; MetaNetX MNXR95015.
- 2-oxoglutarate + gamma-aminobutyrate -> L-glutamate + succinic semialdehyde in the cytoplasm. 4-aminobutyrate transaminase (EC 2.6.1.19), encoded by UGA1 [YGR019W]. PMID 10590462. KEGG R01648; MetaNetX MNXR95186.
- 2-oxoglutarate + L-aspartate <-> L-glutamate + oxaloacetate in the cytoplasm. aspartate transaminase (EC 2.6.1.1), encoded by AAT2 [YLR027C]. PMID 1859361. KEGG R00355; MetaNetX MNXR96079.
- H+ + L-glutamate -> carbon dioxide + gamma-aminobutyrate in the cytoplasm. glutamate decarboxylase (EC 4.1.1.15), encoded by GAD1 [YMR250W]. PMID 11031268. KEGG R00261; MetaNetX MNXR95942.
- H2O + L-glutamate + NAD -> 2-oxoglutarate + ammonium + H+ + NADH in the cytoplasm. glutamate dehydrogenase (NAD) (EC 1.4.1.2), encoded by GDH2 [YDL215C]. PMID 14554197. MetaNetX MNXR100085.
- 2-oxoglutarate + ammonium + H+ + NADPH -> H2O + L-glutamate + NADP(+) in the cytoplasm. glutamate dehydrogenase (NADP) (EC 1.4.1.4), encoded by GDH3 [YAL062W] or GDH1 [YOR375C]. MetaNetX MNXR100086.
- ammonium + ATP + L-glutamate -> ADP + H+ + L-glutamine + phosphate in the cytoplasm. glutamine synthetase (EC 6.3.1.2), encoded by GLN1 [YPR035W]. PMID 9611819. MetaNetX MNXR100024.
- ATP + H2O + L-aspartate + L-glutamine -> AMP + diphosphate + H+ + L-asparagine + L-glutamate in the cytoplasm. asparagine synthase (glutamine-hydrolysing) (EC 6.3.5.4), encoded by ASN2 [YGR124W] or ASN1 [YPR145W]. PMID 9881155. KEGG R00578; MetaNetX MNXR96059.
- H2O + L-asparagine -> ammonium + L-aspartate in the cytoplasm. L-asparaginase (EC 3.5.1.1), encoded by ASP1 [YDR321W]. PMID 8026756. MetaNetX MNXR96056.
- GTP + IMP + L-aspartate -> adenylo-succinate + GDP + 2 H+ + phosphate in the cytoplasm. adenylosuccinate synthase (EC 6.3.4.4), encoded by ADE12 [YNL220W]. KEGG R01135; MetaNetX MNXR95495.
- ATP + L-aspartate + L-citrulline <-> (N(omega)-L-arginino)succinic acid + AMP + diphosphate + H+ in the cytoplasm. argininosuccinate synthase (EC 6.3.4.5), encoded by ARG1 [YOL058W]. PMID 35347. KEGG R01954; MetaNetX MNXR95949.
- carbamoyl phosphate + L-aspartate -> H+ + N-carbamoyl-L-aspartate + phosphate in the cytoplasm. aspartate carbamoyltransferase (EC 2.1.3.2, 6.3.5.5), encoded by URA2 [YJL130C]. KEGG R01397; MetaNetX MNXR96080.
- 2 ATP + bicarbonate + H2O + L-glutamine -> 2 ADP + carbamoyl phosphate + 2 H+ + L-glutamate + phosphate in the cytoplasm. carbamoyl-phosphate synthase (glutamine-hydrolysing) (EC 2.1.3.2, 6.3.5.5), encoded by URA2 [YJL130C] and CPA2 [YJR109C] and CPA1 [YOR303W]. KEGG R00575; MetaNetX MNXR96485.
- 2-oxoglutarate + H+ + L-glutamine + NADH -> 2 L-glutamate + NAD in the cytoplasm. glutamate synthase (NADH2) (EC 1.4.1.14), encoded by GLT1 [YDL171C]. PMID 9657994. KEGG R00093; MetaNetX MNXR100289.
- D-fructose 6-phosphate + L-glutamine -> alpha-D-glucosamine 6-phosphate + L-glutamate in the cytoplasm. glutamine-fructose-6-phosphate transaminase (EC 2.6.1.16), encoded by YMR084W or GFA1 [YKL104C]. PMID 2656689. KEGG R00768; MetaNetX MNXR106675.
- H2O + L-glutamine + PRPP -> 5-phosphoribosylamine + diphosphate + L-glutamate in the cytoplasm. phosphoribosylpyrophosphate amidotransferase (EC 2.4.2.14), encoded by ADE4 [YMR300C]. KEGG R01072; MetaNetX MNXR100287.
- H2O + NADP(+) + succinic semialdehyde -> 2 H+ + NADPH + succinate in the cytoplasm. succinate-semialdehyde dehydrogenase (NADP) (EC 1.2.1.16), encoded by UGA2 [YBR006W]. PMID 11031268. KEGG R00714; MetaNetX MNXR104541.
- 2-oxoglutarate + erythro-4-hydroxy-L-glutamic acid -> 4-hydroxy-2-oxoglutarate + L-glutamate in the cytoplasm. L-erythro-4-hydroxyglutamate:2-oxoglutarate aminotransferase (EC 2.6.1.1), encoded by AAT2 [YLR027C]. MetaNetX MNXR97908.
- 2-oxoglutarate + L-aspartate <-> L-glutamate + oxaloacetate in the peroxisome. aspartate transaminase (EC 2.6.1.1), encoded by AAT2 [YLR027C]. PMID 9288922. KEGG R00355; MetaNetX MNXR96079.
- 3-(4-hydroxyphenyl)pyruvate + L-glutamate -> 2-oxoglutarate + L-tyrosine in the peroxisome. tyrosine transaminase (EC 2.6.1.1), encoded by AAT2 [YLR027C]. KEGG R00734; MetaNetX MNXR105000.
- 2-oxoglutarate + erythro-4-hydroxy-L-glutamic acid -> 4-hydroxy-2-oxoglutarate + L-glutamate in the peroxisome. L-erythro-4-hydroxyglutamate:2-oxoglutarate aminotransferase (EC 2.6.1.1), encoded by AAT2 [YLR027C]. MetaNetX MNXR97908.

Genes: PUT2, UGA1, ADE13, ADE12, AGX1, ARG4, ARG1, ASN2, ASN1, URA2, AAT2, AAT1, CPA2, CPA1, GAD1, GDH2, GDH3, GDH1, GLT1, GLN1, YMR084W, GFA1, ALT1, ASP1, ADE4, UGA2